Methionine and cysteine metabolism in Lactobacillus helveticus DPC 4571
Subsystem of AGORA 1.03 Lactobacillus helveticus DPC 4571, a genome-scale metabolic model of Lactobacillus helveticus DPC 4571. It holds 17 reactions and 16 genes.

- L-homoserine + Succinyl-CoA → CoA + O-Succinyl-L-homoserine in the cytosol. homoserine O-succinyltransferase (EC 2.3.1.46), encoded by 405566.17.peg.1423.
- Acetyl-CoA + L-serine → O-Acetyl-L-serine + CoA in the cytosol. Serine acetyltransferase (EC 2.3.1.30), encoded by 405566.17.peg.2040 or 405566.17.peg.963.
- O-Acetyl-L-serine + Hydrogen sulfide → acetate + L-cysteine + H+ in the cytosol. cysteine synthase (EC 2.5.1.47, 2.5.1.65), encoded by 405566.17.peg.1424 or 405566.17.peg.2042.
- O-Acetyl-L-serine + Reduced thioredoxin + thiosulfate(2-) ⇌ acetate + L-cysteine + H+ + Sulfite + Oxidized thioredoxin in the cytosol. cysteine synthase (Thiosulfate), encoded by 405566.17.peg.1424 or 405566.17.peg.2042.
- L-cysteine + H2O → Hydrogen sulfide + Ammonium + pyruvate in the cytosol. Cysteine Desulfhydrase (EC 4.4.1.1, 4.4.1.28, 4.4.1.8), encoded by 405566.17.peg.2041.
- 2-keto-4-methylthiobutyrate + L-glutamate(1-) → 2-Oxoglutarate + L-methionine in the cytosol. 2-keto-4-methylthiobutyrate transamination (EC 2.6.1.5, 2.6.1.57), encoded by 405566.17.peg.595.
- ATP + H2O + L-methionine → S-Adenosyl-L-methionine + phosphate + Diphosphate in the cytosol. Methionine Adenosyltransferase (EC 2.5.1.6), encoded by 405566.17.peg.1849.
- 5 Methyltetrahydropteroyltri L glutamate + S-Adenosyl-L-homocysteine + H+ ⇌ S-Adenosyl-L-methionine + Tetrahydropteroyltri L glutamate in the cytosol. Methyltransferase, encoded by 405566.17.peg.2052.
- S-Adenosyl-L-methionine + L-homocysteine → S-Adenosyl-L-homocysteine + H+ + L-methionine in the cytosol. homocysteine S-methyltransferase (EC 2.1.1, 2.1.1.10), encoded by 405566.17.peg.1255.
- S-Adenosyl-L-homocysteine + H2O ⇌ Adenosine + L-homocysteine in the cytosol. Adenosylhomocysteinase, encoded by 405566.17.peg.1288.
- L-homocysteine + L-serine → L-cystathionine + H2O in the cytosol. Cystathionine Beta-Synthase (EC 4.2.1.22), encoded by 405566.17.peg.2042.
- L-cystathionine + H2O → 2-Oxobutanoate + L-cysteine + Ammonium in the cytosol. Cystathionine G-Lyase (EC 4.4.1.1), encoded by 405566.17.peg.2041.
- L-cystathionine + H2O → L-homocysteine + Ammonium + pyruvate in the cytosol. cystathionine b-lyase (EC 4.4.1.8), encoded by 405566.17.peg.1269.
- 5 Methyltetrahydropteroyltri L glutamate + L-homocysteine → L-methionine + Tetrahydropteroyltri L glutamate in the cytosol. 5 methyltetrahydropteroyltriglutamate homocysteine S methyltransferase, encoded by 405566.17.peg.2052.
- S-Adenosyl-L-homocysteine + H2O ⇌ Adenine + S-Ribosyl-L-homocysteine in the cytosol. S-adenosylhomocysteine nucleosidase reversible (EC 3.2.2.9), encoded by 405566.17.peg.925 and 405566.17.peg.925.
- S-Ribosyl-L-homocysteine → 4,5-dihydroxy-2,3-pentanedione + L-homocysteine in the cytosol. S-ribosylhomocysteine cleavage enzyme (EC 4.4.1.21), encoded by 405566.17.peg.2051.
- L-serine → Ammonium + pyruvate in the cytosol. L-Serine Ammonia-Lyase Ec:4.3.1.17, encoded by 405566.17.peg.1558 and 405566.17.peg.1557.